# Flagellar assembly - Sinorhizobium meliloti 2011
KEGG pathway smel02040
Organism: Sinorhizobium meliloti 2011 (Prokaryotes > Bacteria > Alphaproteobacteria > Sinorhizobium)
Projected from a reference pathway through KEGG orthologs, so not all of it need apply to this organism.
Class: Cellular Processes > Cell motility

[Genes]
  fliE (SM2011_c03029): Flagellar hook-basal body complex protein [K02408]
  fliF (SM2011_c03014): Flagellar M-ring transmembrane protein [K02409]
  fliG (SM2011_c03019): Flagellar motor switch protein [K02410]
  fliI (SM2011_c03025): Flagellum-specific ATP synthase [K02412; EC 7.4.2.8]
  fliL (SM2011_c03035): Flagellar transmembrane protein [K02415]
  fliM (SM2011_c03021): Flagellar motor switch transmembrane protein [K02416]
  fliN (SM2011_c03020): Flagellar motor switch protein [K02417]
  fliP (SM2011_c03036): Flagellar biosynthetic transmembrane protein [K02419]
  fliQ (SM2011_c03053): Putative flagellar biosynthetic transmembrane protein [K02420]
  fliR (SM2011_c03055): putative flagellar biosynthetic transmembrane protein [K02421]
  flhA (SM2011_c03054): putative flagellar biosynthesis transmembrane protein [K02400]
  flhB (SM2011_c03018): Flagellar biosynthetic transmembrane protein [K02401]
  flgA (SM2011_c03031): Flagellar precursor transmembrane protein [K02386]
  flgB (SM2011_c03027): Flagellar basal-body rod protein [K02387]
  flgC (SM2011_c03028): Flagellar basal-body rod protein [K02388]
  flgD (SM2011_c03052): Putative basal-body rod modification protein [K02389]
  flgE (SM2011_c03047): Flagellar hook protein [K02390]
  flgF (SM2011_c03024): Flagellar basal-body rod protein [K02391]
  flgG (SM2011_c03030): Flagellar basal-body rod protein [K02392]
  flgH (SM2011_c03034): Flagellar L-ring protein precursor (basal body L-ring protein) [K02393]
  flgI (SM2011_c03032): Flagellar P-ring precursor transmembrane protein [K02394]
  SM2011_c03071: Hypothetical protein [K02395]
  flgK (SM2011_c03048): Putative flagellar hook-associated protein [K02396]
  flgL (SM2011_c03049): Putative flagellar hook-associated protein [K02397]
  flaA (SM2011_c03037): Flagellin A [K02406]
  flaB (SM2011_c03038): Flagellin B [K02406]
  flaD (SM2011_c03039): Flagellin D [K02406]
  flaC (SM2011_c03040): Flagellin C [K02406]
  motA (SM2011_c03022): Chemotaxis (motility protein A) transmembrane [K02556]
  motB (SM2011_c03042): Chemotaxis (motility protein B) transmembrane [K02557]
  SM2011_c03992: Hypothetical protein signal peptide [K02557]
  motC (SM2011_c03043): Chemotaxis precursor (motility protein C) transmembrane [K10564]
  fliK (SM2011_c03044): FliK hook length control protein [K10565]
  SM2011_c03891: Putative amino acid-binding periplasmic ABC transporter [K02424]
  rpoD (SM2011_c01563): RNA polymerase sigma factor transcription regulation protein [K03086]
  rpoN (SM2011_c01139): RNA polymerase sigma-54 factor [K03092]

[Related pathways]
  Bacterial chemotaxis; Bacterial secretion system
